Squalene and cholesterol synthesis in Escherichia coli DEC12A
Subsystem of AGORA2 Escherichia coli DEC12A, a genome-scale metabolic model of Escherichia coli DEC12A, version 2.01. It holds 4 reactions and 8 genes.

1. Diphosphomevalonate Decarboxylase, Cytosol (DPMVDc)
   (R)-5-Diphosphomevalonate + ATP → ADP + Carbon dioxide + Isopentenyl diphosphate + hydrogenphosphate  (cytosol)
   Genes: WP_000137657.1
   MetaNetX MNXR68753

2. Isopentenyl-Diphosphate D-Isomerase (IPDDI), EC 5.3.3.2
   Isopentenyl diphosphate ⇌ Dimethylallyl diphosphate  (cytosol)
   Genes: BE86_RS09400 or WP_001192814.1
   Rhea 23287; KEGG R01123; MetaNetX MNXR100796

3. (2E,6E)-farnesyl-diphosphate diphosphate-lyase(alpha-farnesene-forming) (FDPDPL)
   Farnesyl diphosphate ⇌ alpha-Farnesene + Diphosphate  (cytosol)
   Genes: BE86_RS11970 or WP_000918470.1

4. Mevalonate Kinase (ATP) Cytosol (MEVK1c)
   ATP + (R)-mevalonate → (R)-5-phosphonatomevalonate(3-) + ADP + proton  (cytosol)
   Genes: BE86_RS05395 or WP_001219312.1 or BE86_RS11870
   MetaNetX MNXR3507

Genes: WP_000137657.1, BE86_RS11970, WP_000918470.1, BE86_RS09400, WP_001192814.1, BE86_RS05395, WP_001219312.1, BE86_RS11870